Lipopolysaccharide biosynthesis in an organism or community that the file does not name
Subsystem of Escherichia_39 (cgj-tang/MAMBO_MCMC_run), a genome-scale metabolic model of an organism or community that the file does not name. It holds 18 reactions and 16 genes.
The model file names no subsystems; reactions are grouped by the subsystem or pathway that their identifiers have in BiGG, VMH, KEGG or MetaCyc, so a group may be only a fragment of its pathway.

1. 3 Hydroxytetradecanoly acyl carrier protein UDP N acetyl (rxn06729_c0), EC 2.3.1.129
   UDP-N-acetylglucosamine + HMA => UDP-3-O-(beta-hydroxymyristoyl)-N-acetylglucosamine + ACP  (cytosol_0)
   Genes: kb|g.2943.peg.3383

2. UDP-3-O-acetylglucosamine deacetylase (rxn03146_c0), EC 3.5.1.108
   H2O + UDP-3-O-(beta-hydroxymyristoyl)-N-acetylglucosamine <=> Acetate + UDP-3-O-(beta-hydroxymyristoyl)-D-glucosamine  (cytosol_0)
   Genes: kb|g.2943.peg.1279

3. UDP-3-O-(3-hydroxymyristoyl)glucosamine acyltransferase (rxn06723_c0), EC 2.3.1.191
   UDP-3-O-(beta-hydroxymyristoyl)-D-glucosamine + HMA => H+ + UDP-2,3-bis(3-hydroxytetradecanoyl)glucosamine + ACP  (cytosol_0)
   Genes: (kb|g.2943.peg.3433) or (kb|g.2943.peg.2944)

4. UDP-2,3-bis(3-hydroxytetradecanoyl)-beta-D-glucosamine:2,3-bis-(3- (rxn03159_c0), EC 2.4.1.182
   UDP-2,3-bis(3-hydroxytetradecanoyl)glucosamine + Lipid X <=> UDP + Lipid A disaccharide  (cytosol_0)
   Genes: kb|g.2943.peg.3397

5. ATP:2,3,2',3'-tetrakis(3-hydroxytetradecanoyl)-D-glucosaminyl-beta- (rxn03181_c0), EC 2.7.1.130
   ATP + Lipid A disaccharide <=> ADP + Lipid IV(A)  (cytosol_0)
   Genes: kb|g.2943.peg.383

6. 3-deoxy-D-manno-octulosonic acid transferase (rxn03182_c0), EC 2.4.99.12
   CMP-KDO + Lipid IV(A) => CMP + KDO-lipid IV(A)  (cytosol_0)
   Genes: unknown gene

7. 3-deoxy-D-manno-octulosonic acid transferase (rxn03439_c0), EC 2.4.99.13
   CMP-KDO + KDO-lipid IV(A) => CMP + kdo2-lipid iva  (cytosol_0)
   Genes: unknown gene

8. Endotoxin Synthesis (lauroyl transferase) (rxn06865_c0), EC 2.3.1.-, 2.3.1.241
   kdo2-lipid iva + Dodecanoyl-ACP => Lauroyl-KDO2-lipid IV(A) + ACP  (cytosol_0)
   Genes: (kb|g.2943.peg.2655) or (kb|g.2943.peg.2575)

9. Endotoxin Synthesis (myristoyl transferase) (rxn06848_c0), EC 2.3.1.-
   Lauroyl-KDO2-lipid IV(A) + Myristoyl-ACP => kdo2-lipid a + ACP  (cytosol_0)
   Genes: kb|g.2943.peg.2528

10. UDP-2,3-bis(3-hydroxytetradecanoyl)glucosamine diphosphatase (rxn03130_c0), EC 3.6.1.54
   H2O + UDP-2,3-bis(3-hydroxytetradecanoyl)glucosamine => UMP + Lipid X  (cytosol_0)
   Genes: unknown gene

11. 2-Dehydro-3-deoxy-D-octonate-8-phosphate (rxn02331_c0), EC 2.5.1.55, 4.1.2.16
   H2O + Phosphoenolpyruvate + D-Arabinose5-phosphate => Phosphate + H+ + 3-Deoxy-D-manno-octulosonate8-phosphate  (cytosol_0)
   Genes: kb|g.2943.peg.3040

12. 3-Deoxy-D-manno-octulosonate-8-phosphate 8-phosphohydrolase (rxn02404_c0), EC 3.1.3.45
   H2O + 3-Deoxy-D-manno-octulosonate8-phosphate => Phosphate + H+ + KDO  (cytosol_0)
   Genes: kb|g.2943.peg.4168

13. CTP:3-deoxy-D-manno-octulosonate cytidylyltransferase (rxn02405_c0), EC 2.7.7.38
   CTP + KDO => PPi + CMP-KDO  (cytosol_0)
   Genes: kb|g.2943.peg.729

14. sedoheptulose 7-phosphate isomerase (rxn03917_c0), EC 5.3.1.28
   Sedoheptulose7-phosphate <=> D-Glycero-D-manno-heptose7-phosphate  (cytosol_0)
   Genes: (kb|g.2943.peg.2417) or (kb|g.2943.peg.5206)

15. D-glycero-D-manno-heptose 7-phosphate kinase (rxn03918_c0), EC 2.7.1.167
   ATP + D-Glycero-D-manno-heptose7-phosphate => ADP + D-Glycero-D-manno-heptose1-7-bisphosphate  (cytosol_0)
   Genes: unknown gene

16. D-glycero-D-manno-heptose 1,7-bisphosphate phosphatase (rxn03919_c0), EC 3.1.3.82
   H2O + D-Glycero-D-manno-heptose1-7-bisphosphate => Phosphate + H+ + D-Glycero-D-manno-heptose1-phosphate  (cytosol_0)
   Genes: kb|g.2943.peg.3139

17. D-glycero-D-manno-hepose 1-phosphate adenyltransferase (rxn03916_c0), EC 2.7.7.70
   ATP + D-Glycero-D-manno-heptose1-phosphate => PPi + ADP-D-glycero-D-manno-heptose  (cytosol_0)
   Genes: unknown gene

18. ADP-D-glycero-D-manno-heptose 6-epimerase (rxn03511_c0), EC 5.1.3.20
   ADP-D-glycero-D-manno-heptose <=> ADP-L-glycero-D-manno-heptose  (cytosol_0)
   Genes: kb|g.2943.peg.1801